One subsystem of Path2Models BMID000000142269, a genome-scale metabolic model of Serratia marcescens WW4: 29 reactions and 33 genes.
The model assigns no subsystems; reactions are grouped by the KEGG pathway of their KEGG reaction, so a group may be only a fragment of its pathway. Arrows are two-way because the pipeline did not curate directions.

1. alpha-D-Glucose 6-phosphate ketol-isomerase, EC 5.3.1.9
   beta-D-fructofuranose 6-phosphate(2-) ⇌ alpha-D-glucose 6-phosphate(2-)  (intracellular)
   Genes: SMWW4_v1c44450

2. alpha-D-Glucose 1-phosphate 1,6-phosphomutase, EC 5.4.2.10, 5.4.2.2, 5.4.2.5, 5.4.2.6, 5.4.2.8
   alpha-D-glucose 6-phosphate(2-) ⇌ alpha-D-glucose 1-phosphate(2-)  (intracellular)
   Genes: SMWW4_v1c12060

3. UTP:alpha-D-glucose-1-phosphate uridylyltransferase, EC 2.7.7.9
   H(+) + diphosphate(3-) + UDP-D-glucose(2-) ⇌ H(+) + UTP (3-) + alpha-D-glucose 1-phosphate(2-)  (intracellular)
   Genes: SMWW4_v1c15650 or SMWW4_v1c15660 or SMWW4_v1c27220

4. UDP-glucose glucophosphohydrolase, EC 3.6.1.45, 3.6.1.8, 3.6.1.9
   H2O + UDP-D-glucose(2-) ⇌ 2 H(+) + UMP(2-) + alpha-D-glucose 1-phosphate(2-)  (intracellular)
   Genes: SMWW4_v1c07790

5. ATP:alpha-D-glucose-1-phosphate adenylyltransferase, EC 2.7.7.27
   H(+) + ATP + alpha-D-glucose 1-phosphate(2-) ⇌ diphosphate(3-) + ADP-D-glucose  (intracellular)
   Genes: SMWW4_v1c45960

6. ADP-glucose:1,4-alpha-D-glucan 4-alpha-D-glucosyltransferase, EC 2.4.1.21
   linear maltodextrin + ADP ⇌ ADP-D-glucose + linear maltodextrin  (intracellular)
   Genes: SMWW4_v1c45950

7. 1,4-alpha-D-Glucan:1,4-alpha-D-glucan 6-alpha-D-(1,4-alpha-D-glucano)-transferase, EC 2.4.1.18
   linear maltodextrin ⇌ starch  (intracellular)
   Genes: SMWW4_v1c45980

8. 1,4-alpha-D-Glucan glucanohydrolase, EC 3.2.1.1
   starch ⇌ starch + H2O  (intracellular)
   Genes: SMWW4_v1c00460 or SMWW4_v1c13680

9. 1,4-alpha-D-Glucan:orthophosphate alpha-D-glucosyltransferase, EC 2.4.1.1
   linear maltodextrin + alpha-D-glucose 1-phosphate(2-) ⇌ starch + phosphate  (intracellular)
   Genes: SMWW4_v1c45880 or SMWW4_v1c45940

10. R09995
   alpha,alpha-trehalose ⇌ starch  (intracellular)
   Genes: SMWW4_v1c45970

11. 1,4-alpha-D-Glucan:1,4-alpha-D-glucan 4-alpha-D-glycosyltransferase, EC 2.4.1.25
   maltose ⇌ D-glucopyranose + linear maltodextrin  (intracellular)
   Genes: SMWW4_v1c45870 or SMWW4_v1c10040 or SMWW4_v1c37070

12. alpha,alpha-Trehalose-6-phosphate phosphoglucohydrolase, EC 3.2.1.122, 3.2.1.93
   H2O + alpha,alpha-trehalose 6-phosphate(2-) ⇌ D-glucopyranose + beta-D-glucose 6-phosphate(2-)  (intracellular)
   Genes: SMWW4_v1c04740

13. D-Glucose-1-phosphate:D-glucose-1-phosphate 6-phosphotransferase, EC 2.7.1.41
   alpha-D-glucose 1,6-bisphosphate(4-) + alpha-D-glucose ⇌ 2 alpha-D-glucose 1-phosphate(2-)  (intracellular)
   Genes: SMWW4_v1c32120

14. ATP:alpha-D-glucose 6-phosphotransferase, EC 2.7.1.1, 2.7.1.2
   H(+) + alpha-D-glucose 6-phosphate(2-) + ADP ⇌ ATP + alpha-D-glucose  (intracellular)
   Genes: SMWW4_v1c35280

15. sucrose alpha-glucohydrolase, EC 3.2.1.20, 3.2.1.21, 3.2.1.22, 3.2.1.26, 3.2.1.48
   sucrose + H2O ⇌ beta-D-fructofuranose + alpha-D-glucose  (intracellular)
   Genes: SMWW4_v1c10040 or SMWW4_v1c37070 or SMWW4_v1c21010 or SMWW4_v1c41710

16. D-Glucoside glucohydrolase, EC 3.2.1.21
   H2O + D-glucoside ⇌ a primary alcohol + alpha-D-glucose  (intracellular)
   Genes: SMWW4_v1c13490

17. maltose glucohydrolase, EC 3.2.1.20
   maltose + H2O ⇌ 2 alpha-D-glucose  (intracellular)
   Genes: SMWW4_v1c10040 or SMWW4_v1c37070 or SMWW4_v1c45870

18. alpha-D-Glucose 6-phosphate phosphohydrolase, EC 3.1.3.9
   H2O + alpha-D-glucose 6-phosphate(2-) ⇌ phosphate + alpha-D-glucose  (intracellular)
   Genes: SMWW4_v1c35280

19. ATP:D-fructose 6-phosphotransferase, EC 2.7.1.1, 2.7.1.4
   H(+) + ADP + beta-D-fructofuranose 6-phosphate(2-) ⇌ beta-D-fructofuranose + ATP  (intracellular)
   Genes: SMWW4_v1c09910 or SMWW4_v1c41680

20. Sucrose 6-phosphate fructohydrolase, EC 3.2.1.26, 3.2.1.-
   H2O + Sucrose 6-phosphate ⇌ beta-D-fructofuranose + alpha-D-glucose 6-phosphate(2-)  (intracellular)
   Genes: SMWW4_v1c21010 or SMWW4_v1c41710

21. UDPglucose:D-glucose-6-phosphate 1-alpha-D-glucosyltransferase, EC 2.4.1.15
   H(+) + UDP + alpha,alpha-trehalose 6-phosphate(2-) ⇌ alpha-D-glucose 6-phosphate(2-) + UDP-D-glucose(2-)  (intracellular)
   Genes: SMWW4_v1c05220

22. UDP-glucose:NAD+ 6-oxidoreductase, EC 1.1.1.22
   H2O + UDP-D-glucose(2-) + 2 NAD(+) ⇌ 3 H(+) + 2 NADH(2-) + UDP-alpha-D-glucuronate(3-)  (intracellular)
   Genes: SMWW4_v1c27210

23. UDP-glucuronate 4-epimerase, EC 5.1.3.6
   UDP-alpha-D-galacturonate ⇌ UDP-alpha-D-glucuronate(3-)  (intracellular)
   Genes: SMWW4_v1c27200

24. UDP-glucose:glycogen 4-alpha-D-glucosyltransferase, EC 2.4.1.12
   UDP + Cellulose ⇌ UDP-D-glucose(2-) + Cellulose  (intracellular)
   Genes: SMWW4_v1c01580

25. 1,4-beta-D-Glucan glucohydrolase, EC 3.2.1.21
   H2O + Cellulose ⇌ beta-D-glucose + Cellulose  (intracellular)
   Genes: SMWW4_v1c13490

26. cellobiose glucohydrolase, EC 3.2.1.21
   H2O + cellobiose ⇌ 2 beta-D-glucose  (intracellular)
   Genes: SMWW4_v1c13490

27. 1,4-(1,3;1,4)-beta-D-Glucan 4-glucanohydrolase, EC 3.2.1.4, 3.2.1.91
   H2O + Cellulose ⇌ cellobiose + Cellulose  (intracellular)
   Genes: SMWW4_v1c01600

28. R02780, EC 2.7.1.69
   2 H(+) + alpha,alpha-trehalose 6-phosphate(2-) + Protein histidine ⇌ alpha,alpha-trehalose + Protein N(pi)-phospho-L-histidine  (intracellular)
   Genes: SMWW4_v1c04750 or SMWW4_v1c35610

29. Protein-N(pai)-phosphohistidine:sugar N(pai)-phosphotransferase, EC 2.7.1.69
   2 H(+) + maltose 6'-phosphate(2-) + Protein histidine ⇌ maltose + Protein N(pi)-phospho-L-histidine  (intracellular)
   Genes: SMWW4_v1c22810 or SMWW4_v1c35610

Genes: SMWW4_v1c44450, SMWW4_v1c12060, SMWW4_v1c35280, SMWW4_v1c15650, SMWW4_v1c15660, SMWW4_v1c27220, SMWW4_v1c27210, SMWW4_v1c09910, SMWW4_v1c41680, SMWW4_v1c07790, SMWW4_v1c13490, SMWW4_v1c21010, SMWW4_v1c41710, SMWW4_v1c10040, SMWW4_v1c37070, SMWW4_v1c01600, SMWW4_v1c01580, SMWW4_v1c27200, SMWW4_v1c05220, SMWW4_v1c45960, SMWW4_v1c45980, SMWW4_v1c04740, SMWW4_v1c00460, SMWW4_v1c13680, SMWW4_v1c45870, SMWW4_v1c45880, SMWW4_v1c45940, SMWW4_v1c45950, SMWW4_v1c04750, SMWW4_v1c35610, SMWW4_v1c22810, SMWW4_v1c45970, SMWW4_v1c32120

Subsystem: Starch and sucrose metabolism